One subsystem of SRR9220240.asm1 (Gibbons-Lab/2021_microbiome_course_data), a genome-scale metabolic model of an organism or community that the file does not name: 8 reactions and 14 genes.
The model file names no subsystems; reactions are grouped by the subsystem or pathway that their identifiers have in BiGG, VMH, KEGG or MetaCyc, so a group may be only a fragment of its pathway.

- ATP + D-Galactose → ADP + D-Galactose 6-phosphate + H+ in the cytosol. A6PAG, encoded by k141_410_93.
- CTP + D-Fructose 6-phosphate → CDP + D-Fructose 1,6-bisphosphate + H+ in the cytosol. CD6P, encoded by k141_1285_47.
- D-Fructose 1-phosphate ⇌ Dihydroxyacetone phosphate + D-Glyceraldehyde in the cytosol. D Fructose 1 phosphate D glyceraldehyde 3 phosphate lyase (EC 4.1.2.13), encoded by k141_1087_156 or k141_1250_286 or k141_1856_127.
- D-Fructose 6-phosphate + ITP → D-Fructose 1,6-bisphosphate + H+ + IDP in the cytosol. ID6P, encoded by k141_1285_47.
- GTP + H+ + D-Mannose 1-phosphate → GDP-D-mannose + Diphosphate in the cytosol. Mannose 1 phosphate guanylyltransferase (EC 2.7.7.13), encoded by k141_1087_199 or k141_1087_209 or k141_510_9 or k141_929_103.
- H+ [extracellular space] + L-Rhamnose [extracellular space] → H+ [cytosol] + L-Rhamnose [cytosol]. L-rhamnose transport via proton symport, encoded by k141_505_195.
- NAD+ + D-Sorbitol → D-Fructose + H+ + NADH in the cytosol. D sorbitol dehydrogenase  D fructose producing (EC 1.1.1.14, 1.1.1.15), encoded by k141_1250_325 or k141_409_77 or k141_505_194 or k141_505_196.
- D-Fructose 6-phosphate + UTP → D-Fructose 1,6-bisphosphate + H+ + UDP in the cytosol. UTP:D-fructose-6-phosphate 1-phosphotransferase EC:2.7.1.11, encoded by k141_1285_47.

Genes: k141_410_93, k141_1285_47, k141_1087_156, k141_1250_286, k141_1856_127, k141_1087_199, k141_1087_209, k141_510_9, k141_929_103, k141_505_195, k141_1250_325, k141_409_77, k141_505_194, k141_505_196

Subsystem: Fructose and mannose metabolism